One subsystem of B_bin.31 (SizheQiu/OralMicroIX), a genome-scale metabolic model of an organism or community that the file does not name: 5 reactions and 6 genes.
The model file names no subsystems; reactions are grouped by the subsystem or pathway that their identifiers have in BiGG, VMH, KEGG or MetaCyc, so a group may be only a fragment of its pathway.

- 4-Methyl-2-oxopentanoate + 2 H+ + NADH -> (R)-2-hydroxyisocaproate + NAD+ in the cytosol. H2CPD, encoded by k141_1006917_length_2599_cov_14_9308_1.
- CoA + (R)-2-hydroxyisocaproate -> (R)-2-hydroxyisocaproyl-CoA + H2O in the cytosol. H2CT, encoded by k141_3551685_length_2191_cov_11_8766_1.
- (R)-2-hydroxyisocaproyl-CoA + H+ -> H2O + 2-Isocaprenoyl-CoA in the cytosol. H2CD, encoded by k141_1599490_length_3973_cov_16_0000_1 and k141_225815_length_3612_cov_28_8225_1 and k141_225815_length_3612_cov_28_8225_2.
- H+ + 2-Isocaprenoyl-CoA + NADH -> 2-Isocaproyl-CoA + NAD+ in the cytosol. L2OA, encoded by k141_225815_length_3612_cov_28_8225_3.
- H2O + 2-Isocaproyl-CoA -> CoA + H+ + Isocaproate in the cytosol. ICCT, encoded by k141_3551685_length_2191_cov_11_8766_1.

Genes: k141_1599490_length_3973_cov_16_0000_1, k141_225815_length_3612_cov_28_8225_1, k141_225815_length_3612_cov_28_8225_2, k141_1006917_length_2599_cov_14_9308_1, k141_3551685_length_2191_cov_11_8766_1, k141_225815_length_3612_cov_28_8225_3

Subsystem: Leucine Fermentation